# Cardiolipin Biosynthesis CL(i-12:0/i-21:0/a-13:0/i-22:0)[rac] (SMP0483883)

Organism: Homo sapiens
Category: Metabolite Pathway / Metabolic

## Summary
Cardiolipin (CL) is an important component of the inner mitochondrial membrane where it constitutes about 20% of the total lipid composition. It is essential for the optimal function of numerous enzymes that are involved in mitochondrial energy metabolism (Wikipedia). Cardiolipin biosynthesis occurs mainly in the mitochondria, but there also exists an alternative synthesis route for CDP-diacylglycerol that takes place in the endoplasmic reticulum. This second route may supplement this pathway. All membrane-localized enzymes are coloured dark green in the image. First, dihydroxyacetone phosphate (or glycerone phosphate) from glycolysis is used by the cytosolic enzyme glycerol-3-phosphate dehydrogenase [NAD(+)] to synthesize sn-glycerol 3-phosphate. Second, the mitochondrial outer membrane enzyme glycerol-3-phosphate acyltransferase esterifies an acyl-group to the sn-1 position of sn-glycerol 3-phosphate to form 1-acyl-sn-glycerol 3-phosphate (lysophosphatidic acid or LPA). Third, the enzyme 1-acyl-sn-glycerol-3-phosphate acyltransferase converts LPA into phosphatidic acid (PA or 1,2-diacyl-sn-glycerol 3-phosphate) by esterifying an acyl-group to the sn-2 position of the glycerol backbone. PA is then transferred to the inner mitochondrial membrane to continue cardiolipin synthesis. Fourth, magnesium-dependent phosphatidate cytidylyltransferase catalyzes the conversion of PA into CDP-diacylglycerol. Fifth, CDP-diacylglycerol--glycerol-3-phosphate 3-phosphatidyltransferase synthesizes phosphatidylglycerophosphate (PGP). Sixth, phosphatidylglycerophosphatase and protein-tyrosine phosphatase dephosphorylates PGP to form phosphatidylglycerol (PG). Last, cardiolipin synthase catalyzes the synthesis of cardiolipin by transferring a phosphatidyl group from a second CDP-diacylglycerol to PG. It requires a divalent metal cation cofactor.

## Proteins
Glycerol-3-phosphate dehydrogenase [NAD(+)], cytoplasmic (GPD1, P21695); 1-Acyl-sn-glycerol-3-phosphate acyltransferase epsilon (AGPAT5, Q9NUQ2); Phosphatidate cytidylyltransferase 2 (CDS2, O95674); CDP-diacylglycerol--glycerol-3-phosphate 3-phosphatidyltransferase, mitochondrial (PGS1, Q32NB8); Phosphatidylglycerophosphatase and protein-tyrosine phosphatase 1 (PTPMT1, Q8WUK0); Cardiolipin synthase (CRLS1, Q9UJA2); Glycerol-3-phosphate acyltransferase

## Genes in the diagram
GPAM

## Metabolites
CDP-DG(a-13:0/i-22:0); CDP-DG(i-12:0/i-21:0); Coenzyme A; Cytidine monophosphate; Cytidine triphosphate; Dihydroxyacetone phosphate; Glycerol 3-phosphate; Hydrogen Ion; Isododecanoyl-CoA; Isoheneicosanoyl-CoA; LysoPA(i-12:0/0:0); NAD; NADH; PA(i-12:0/i-21:0); PG(16:0/16:0); PGP(i-12:0/i-21:0); Phosphate; Pyrophosphate; Water

## Reactions among these elements
1. Dihydroxyacetone phosphate + NADH => Glycerol 3-phosphate + NAD; catalysed by Glycerol-3-phosphate dehydrogenase [NAD(+)], cytoplasmic (GPD1)
2. Isododecanoyl-CoA + Glycerol 3-phosphate => Coenzyme A + LysoPA(i-12:0/0:0); catalysed by Glycerol-3-phosphate acyltransferase (GPAM)
3. LysoPA(i-12:0/0:0) + Isoheneicosanoyl-CoA => PA(i-12:0/i-21:0) + Coenzyme A; catalysed by 1-Acyl-sn-glycerol-3-phosphate acyltransferase epsilon (AGPAT5)
4. Cytidine triphosphate + PA(i-12:0/i-21:0) => Pyrophosphate + CDP-DG(i-12:0/i-21:0); catalysed by Phosphatidate cytidylyltransferase 2 (CDS2)
5. CDP-DG(i-12:0/i-21:0) + Glycerol 3-phosphate => PGP(i-12:0/i-21:0) + Cytidine monophosphate; catalysed by CDP-diacylglycerol--glycerol-3-phosphate 3-phosphatidyltransferase, mitochondrial (PGS1)

## References
PMID 16678169, PMID 21173190, PMID 18238778, PMID 24549054, PMID 7772607, PMID 14702039, PMID 17974005